Ascorbate Metabolism (SMP0387727, PW396553)

Organism: Escherichia coli W
Category: Metabolite Pathway / Metabolic
Propagated by homology from SMP0000814

Description
E. coli is able to utilize L-ascorbate (vitamin C) as the sole source of carbon under anaerobic and aerobic conditions. Ascorbic acid in the cytoplasm is processed through a spontaneous reaction with a hydrogen ion and hydrogen peroxide, producing water, dehydroascorbic acid and ascorbic acid. Dehydroascorbic acid reacts with water spontaneously producing an isomer, dehydroascorbate (bicyclic form). The compound then loses a hydrogen ion resulting in a 2,3-Diketo-L-gulonate which is then reduced through a NADH dependent 2,3 diketo-L-gulonate reductase, releasing a NAD and 3-Dehydro-L-gulonate. 3-Dehydro-L-gulonate is phosphorylated through an ATP mediated L-xylulose/3-keto-L-gulonate kinase resulting in an ADP, hydrogen ion and a 3-Keto-L-gulonate 6 phosphate. L-ascorbate can also be imported and converted to L-ascorbate-6-phosphate by the L-ascorbate PTS transporter. L-ascorbate-6-phosphate reacts with a probable L-ascorbate-6-phosphate lactonase ulaG, resulting in a 3-keto-L-gulonate 6-phosphate. The compound 3-keto-L-gulonate 6-phosphate can then be processed aerobically or anaerobically. Aerobic: 3-keto-L-gulonate 6-phosphate is decarboxylated by a 3-keto-L-gulonate-6-phosphate decarboxylase ulaD, releasing carbon dioxide and L-xylulose-5-phosphate, which is then changed into an isomer by L-ribulose-5-phosphate 3-epimerase ulaE, resulting in L-ribulose 5-phosphate. The product also changes into a different isomer through a L-ribulose-5-phosphate 4-epimerase ulaF resulting in Xylulose 5-phosphate, which is finally used as part of the pentose phosphate pathway. Anaerobic: 3-keto-L-gulonate 6-phosphate is decarboxylated by 3-keto-L-gulonate 6-phosphate decarboxylase sgbH, releasing carbon dioxide and L-xylulose-5-phosphate, which is changed into an isomer by predicted L-xylulose 5-phosphate 3-epimerase, resulting in L-ribulose 5-phosphate. The product again changes into a different isomer through a L-ribulose-5-phosphate 4-epimerase resulting in Xylulose 5-phosphate. Xylulose 5-phosphate then continues as part of the pentose phosphate pathway. Expression of the ula regulon is regulated by the L-ascorbate 6-phosphate-binding repressor UlaR and by cAMP-CRP. Under aerobic conditions, metabolism of L-ascorbate is hindered by the special reactivity and toxicity of this compound in the presence of oxygen.

References
PMID 14996803, PMID 7610040, PMID 9278503, PMID 8041620, PMID 16738553, PMID 14718529